# Sulfur cycle - Alteromonas macleodii ATCC 27126
KEGG pathway amac01320
Organism: Alteromonas macleodii ATCC 27126 (Prokaryotes > Bacteria > other Gammaproteobacteria > Alteromonas)
Projected from a reference pathway through KEGG orthologs, so not all of it need apply to this organism.
Class: Pathway map

## Assimilatory sulfate reduction, sulfate => H2S (module M00176, complete in this genome)
Step 1: Sulfate => Adenylyl sulfate. ATP + Sulfate <=> Diphosphate + Adenylyl sulfate (R00529, EC 2.7.7.4). Catalysed by sulfate adenylyltransferase subunit 1: MASE_05715; sulfate adenylyltransferase subunit 2: MASE_05735.
Step 2: Adenylyl sulfate => 3'-Phosphoadenylyl sulfate. ATP + Adenylyl sulfate <=> ADP + 3'-Phosphoadenylyl sulfate (R00509, EC 2.7.1.25). Catalysed by adenylylsulfate kinase: MASE_05730.
Step 3: 3'-Phosphoadenylyl sulfate => Sulfite. Thioredoxin + 3'-Phosphoadenylyl sulfate <=> Thioredoxin disulfide + Sulfite + Adenosine 3',5'-bisphosphate (R02021, EC 1.8.4.8). Catalysed by phosphoadenosine phosphosulfate reductase: MASE_15825.
Step 4: Sulfite => Hydrogen sulfide. Hydrogen sulfide + 3 NADP+ + 3 H2O <=> Sulfite + 3 NADPH + 3 H+ (R00858, EC 1.8.1.2). Catalysed by sulfite reductase (NADPH) flavoprotein alpha-component: MASE_15835, MASE_17425; sulfite reductase (NADPH) hemoprotein beta-component: MASE_15830.

## Further reactions
  Hydrogen sulfide => L-Cysteine. O-Acetyl-L-serine + Hydrogen sulfide <=> L-Cysteine + Acetate (R00897, EC 2.5.1.47). Catalysed by cysteine synthase: MASE_05395, MASE_10335.

## Modules complete in this genome
  Cysteine biosynthesis, serine => cysteine (M00021)
  Assimilatory sulfate reduction, sulfate => H2S (M00176)
